Metabolic pathways - Listeria monocytogenes Lm60 (serotype 1/2a) (part 2 of 6)
KEGG pathway lmom01100
Organism: Listeria monocytogenes Lm60 (serotype 1/2a) (Prokaryotes > Bacteria > Bacilli > Listeria)
Genes are placed on KEGG's reference pathway by orthology. The organism may not use every step.

Methionine biosynthesis, aspartate => homoserine => methionine (module M00017, complete in this genome)
(6) From the product of step 3: L-Homoserine <=> O-Phospho-L-homoserine. ATP + L-Homoserine <=> ADP + O-Phospho-L-homoserine (R01771, EC 2.7.1.39). Catalysed by homoserine kinase: IJ09_12075.
(7) O-Phospho-L-homoserine <=> L-Cystathionine. Reaction R13363. No gene is listed for this step.
(8) L-Cystathionine <=> L-Homocysteine. L-Cystathionine + H2O <=> L-Homocysteine + Ammonia + Pyruvate (R01286, EC 4.4.1.13). Catalysed by cysteine-S-conjugate beta-lyase: IJ09_01580; cysteine-S-conjugate beta-lyase: IJ09_12960.
(9) L-Homocysteine <=> L-Methionine. 5-Methyltetrahydrofolate + L-Homocysteine <=> Tetrahydrofolate + L-Methionine (R00946, EC 2.1.1.13). Catalysed by methionine synthase / methylenetetrahydrofolate reductase (NADH): IJ09_01585. Alternatively: 5-Methyltetrahydropteroyltri-L-glutamate + L-Homocysteine <=> Tetrahydropteroyltri-L-glutamate + L-Methionine (R04405, EC 2.1.1.14). Catalysed by 5-methyltetrahydropteroyltriglutamate--homocysteine methyltransferase: IJ09_01570.

Menaquinone biosynthesis, chorismate (+ polyprenyl-PP) => menaquinol (module M00116, complete in this genome)
(1) Chorismate <=> Isochorismate (R01717, EC 5.4.4.2). Catalysed by menaquinone-specific isochorismate synthase: IJ09_01595.
(2) Isochorismate <=> 2-Succinyl-5-enolpyruvyl-6-hydroxy-3-cyclohexene-1-carboxylate. Isochorismate + 2-Oxoglutarate <=> 2-Succinyl-5-enolpyruvyl-6-hydroxy-3-cyclohexene-1-carboxylate + CO2 (R08165, EC 2.2.1.9). Catalysed by 2-succinyl-5-enolpyruvyl-6-hydroxy-3-cyclohexene-1-carboxylate synthase: IJ09_01600.
(3) 2-Succinyl-5-enolpyruvyl-6-hydroxy-3-cyclohexene-1-carboxylate <=> (1R,6R)-6-Hydroxy-2-succinylcyclohexa-2,4-diene-1-carboxylate. 2-Succinyl-5-enolpyruvyl-6-hydroxy-3-cyclohexene-1-carboxylate <=> (1R,6R)-6-Hydroxy-2-succinylcyclohexa-2,4-diene-1-carboxylate + Pyruvate (R08166, EC 4.2.99.20). Catalysed by 2-succinyl-6-hydroxy-2,4-cyclohexadiene-1-carboxylate synthase: IJ09_01605.
(4) (1R,6R)-6-Hydroxy-2-succinylcyclohexa-2,4-diene-1-carboxylate <=> 2-Succinylbenzoate. 2-Succinylbenzoate + H2O <=> (1R,6R)-6-Hydroxy-2-succinylcyclohexa-2,4-diene-1-carboxylate (R04031, EC 4.2.1.113). Catalysed by o-succinylbenzoate synthase: IJ09_12205.
(5) 2-Succinylbenzoate <=> 2-Succinylbenzoyl-CoA. ATP + 2-Succinylbenzoate + CoA <=> AMP + Diphosphate + 2-Succinylbenzoyl-CoA (R04030, EC 6.2.1.26). Catalysed by o-succinylbenzoate---CoA ligase: IJ09_01615.
(6) 2-Succinylbenzoyl-CoA <=> 1,4-Dihydroxy-2-naphthoyl-CoA. 2-Succinylbenzoyl-CoA <=> 1,4-Dihydroxy-2-naphthoyl-CoA + H2O (R07263, EC 4.1.3.36). Catalysed by naphthoate synthase: IJ09_01610.
(7) 1,4-Dihydroxy-2-naphthoyl-CoA <=> 1,4-Dihydroxy-2-naphthoate. 1,4-Dihydroxy-2-naphthoyl-CoA + H2O <=> 1,4-Dihydroxy-2-naphthoate + CoA (R07262, EC 3.1.2.28). Catalysed by 1,4-dihydroxy-2-naphthoyl-CoA hydrolase: IJ09_12885.
(8) 1,4-Dihydroxy-2-naphthoate + all-trans-Polyprenyl diphosphate <=> Demethylmenaquinol. all-trans-Polyprenyl diphosphate + 1,4-Dihydroxy-2-naphthoate <=> Demethylmenaquinol + Diphosphate + CO2 (R10757, EC 2.5.1.74). Catalysed by 1,4-dihydroxy-2-naphthoate polyprenyltransferase: IJ09_01590.
(9) Demethylmenaquinol <=> Menaquinol. Demethylmenaquinol + S-Adenosyl-L-methionine <=> Menaquinol + S-Adenosyl-L-homocysteine (R09736, EC 2.1.1.163). Catalysed by demethylmenaquinone methyltransferase / 2-methoxy-6-polyprenyl-1,4-benzoquinol methylase: IJ09_00175.

C5 isoprenoid biosynthesis, non-mevalonate pathway (module M00096, complete in this genome)
(1) D-Glyceraldehyde 3-phosphate + Pyruvate <=> 1-Deoxy-D-xylulose 5-phosphate. Pyruvate + D-Glyceraldehyde 3-phosphate <=> 1-Deoxy-D-xylulose 5-phosphate + CO2 (R05636, EC 2.2.1.7). Catalysed by 1-deoxy-D-xylulose-5-phosphate synthase: IJ09_03185.
(2) 1-Deoxy-D-xylulose 5-phosphate <=> 2-C-Methyl-D-erythritol 4-phosphate. 2-C-Methyl-D-erythritol 4-phosphate + NADP+ <=> 1-Deoxy-D-xylulose 5-phosphate + NADPH + H+ (R05688, EC 1.1.1.267). Catalysed by 1-deoxy-D-xylulose-5-phosphate reductoisomerase: IJ09_03425.
(3) 2-C-Methyl-D-erythritol 4-phosphate <=> 4-(Cytidine 5'-diphospho)-2-C-methyl-D-erythritol. 2-C-Methyl-D-erythritol 4-phosphate + CTP <=> 4-(Cytidine 5'-diphospho)-2-C-methyl-D-erythritol + Diphosphate (R05633, EC 2.7.7.60). Catalysed by 2-C-methyl-D-erythritol 4-phosphate cytidylyltransferase: IJ09_09110.
(4) 4-(Cytidine 5'-diphospho)-2-C-methyl-D-erythritol <=> 2-Phospho-4-(cytidine 5'-diphospho)-2-C-methyl-D-erythritol. 4-(Cytidine 5'-diphospho)-2-C-methyl-D-erythritol + ATP <=> 2-Phospho-4-(cytidine 5'-diphospho)-2-C-methyl-D-erythritol + ADP (R05634, EC 2.7.1.148). Catalysed by 4-diphosphocytidyl-2-C-methyl-D-erythritol kinase: ipk (IJ09_09415).
(5) 2-Phospho-4-(cytidine 5'-diphospho)-2-C-methyl-D-erythritol <=> 2-C-Methyl-D-erythritol 2,4-cyclodiphosphate. 2-Phospho-4-(cytidine 5'-diphospho)-2-C-methyl-D-erythritol <=> 2-C-Methyl-D-erythritol 2,4-cyclodiphosphate + CMP (R05637, EC 4.6.1.12). Catalysed by 2-C-methyl-D-erythritol 2,4-cyclodiphosphate synthase: IJ09_09105.
(6) 2-C-Methyl-D-erythritol 2,4-cyclodiphosphate <=> 1-Hydroxy-2-methyl-2-butenyl 4-diphosphate. 2-C-Methyl-D-erythritol 2,4-cyclodiphosphate + 2 Reduced ferredoxin <=> 1-Hydroxy-2-methyl-2-butenyl 4-diphosphate + H2O + 2 Oxidized ferredoxin (R08689, EC 1.17.7.1). Catalysed by (E)-4-hydroxy-3-methylbut-2-enyl-diphosphate synthase: IJ09_02800. Alternatively: 1-Hydroxy-2-methyl-2-butenyl 4-diphosphate + H2O + Oxidized flavodoxin <=> 2-C-Methyl-D-erythritol 2,4-cyclodiphosphate + Reduced flavodoxin (R10859, EC 1.17.7.3). Catalysed by (E)-4-hydroxy-3-methylbut-2-enyl-diphosphate synthase: IJ09_02800.
(7) 1-Hydroxy-2-methyl-2-butenyl 4-diphosphate <=> Isopentenyl diphosphate. 1-Hydroxy-2-methyl-2-butenyl 4-diphosphate + 2 Reduced ferredoxin + 2 H+ <=> Isopentenyl diphosphate + 2 Oxidized ferredoxin + H2O (R05884, EC 1.17.7.4). Catalysed by 4-hydroxy-3-methylbut-2-en-1-yl diphosphate reductase: IJ09_02750.
(8) Isopentenyl diphosphate <=> Dimethylallyl diphosphate (R01123, EC 5.3.3.2). Catalysed by isopentenyl-diphosphate Delta-isomerase: IJ09_03090.

Heme biosynthesis, bacteria, glutamyl-tRNA => coproporphyrin III => heme (module M00926, complete in this genome)
(1) L-Glutamyl-tRNA(Glu) <=> (S)-4-Amino-5-oxopentanoate. L-Glutamyl-tRNA(Glu) + NADPH + H+ <=> (S)-4-Amino-5-oxopentanoate + tRNA(Glu) + NADP+ (R04109, EC 1.2.1.70). Catalysed by glutamyl-tRNA reductase: IJ09_02205.
(2) (S)-4-Amino-5-oxopentanoate <=> 5-Aminolevulinate. 5-Aminolevulinate <=> (S)-4-Amino-5-oxopentanoate (R02272, EC 5.4.3.8). Catalysed by glutamate-1-semialdehyde 2,1-aminomutase: IJ09_01430, IJ09_02225.
(3) 5-Aminolevulinate <=> Porphobilinogen. 2 5-Aminolevulinate <=> Porphobilinogen + 2 H2O (R00036, EC 4.2.1.24). Catalysed by porphobilinogen synthase: IJ09_02220.
(4) Porphobilinogen <=> Hydroxymethylbilane. 4 Porphobilinogen + H2O <=> Hydroxymethylbilane + 4 Ammonia (R00084, EC 2.5.1.61). Catalysed by hydroxymethylbilane synthase: IJ09_02210.
(5) Hydroxymethylbilane <=> Uroporphyrinogen III. Hydroxymethylbilane <=> Uroporphyrinogen III + H2O (R03165, EC 4.2.1.75). Catalysed by uroporphyrinogen-III synthase: IJ09_02215; uroporphyrinogen III methyltransferase / synthase: IJ09_04330.
(6) Uroporphyrinogen III <=> Coproporphyrinogen III. Uroporphyrinogen III <=> Coproporphyrinogen III + 4 CO2 (R03197, EC 4.1.1.37). Catalysed by uroporphyrinogen decarboxylase: IJ09_13850.
(7) Coproporphyrinogen III <=> Coproporphyrin III. Coproporphyrinogen III + 3 Oxygen <=> Coproporphyrin III + 3 Hydrogen peroxide (R04178, EC 1.3.3.15). Catalysed by protoporphyrinogen/coproporphyrinogen III oxidase: IJ09_05905.
(8) Coproporphyrin III <=> Fe-coproporphyrin III. Fe-coproporphyrin III + 2 H+ <=> Coproporphyrin III + Fe2+ (R11329, EC 4.99.1.9). Catalysed by protoporphyrin/coproporphyrin ferrochelatase: IJ09_13855.
(9) Fe-coproporphyrin III <=> Heme. Fe-coproporphyrin III + 2 Hydrogen peroxide <=> Heme + 2 CO2 + 4 H2O (R11522, EC 1.3.98.5). Catalysed by hydrogen peroxide-dependent heme synthase: IJ09_14370.

Deoxyribonucleotide biosynthesis, ADP/GDP/CDP/UDP => dATP/dGTP/dCTP/dUTP (module M00053, complete in this genome)
(1) ADP <=> dADP. dADP + Thioredoxin disulfide + H2O <=> Thioredoxin + ADP (R02017, EC 1.17.4.1). Catalysed by ribonucleoside-diphosphate reductase alpha chain: IJ09_14135; ribonucleoside-diphosphate reductase beta chain: IJ09_14140.
(2) dADP <=> dATP. ATP + dADP <=> ADP + dATP (R01137, EC 2.7.4.6). Catalysed by nucleoside-diphosphate kinase: IJ09_00185.
(3) New starting compound: GDP <=> dGDP. dGDP + Thioredoxin disulfide + H2O <=> GDP + Thioredoxin (R02019, EC 1.17.4.1). Catalysed by ribonucleoside-diphosphate reductase alpha chain: IJ09_14135; ribonucleoside-diphosphate reductase beta chain: IJ09_14140.
(4) dGDP <=> dGTP. ATP + dGDP <=> ADP + dGTP (R01857, EC 2.7.4.6). Catalysed by nucleoside-diphosphate kinase: IJ09_00185.
(5) New starting compound: CDP <=> dCDP. dCDP + Thioredoxin disulfide + H2O <=> Thioredoxin + CDP (R02024, EC 1.17.4.1). Catalysed by ribonucleoside-diphosphate reductase alpha chain: IJ09_14135; ribonucleoside-diphosphate reductase beta chain: IJ09_14140.
(6) dCDP <=> dCTP. ATP + dCDP <=> ADP + dCTP (R02326, EC 2.7.4.6). Catalysed by nucleoside-diphosphate kinase: IJ09_00185.
(7) New starting compound: UDP <=> dUDP. dUDP + Thioredoxin disulfide + H2O <=> Thioredoxin + UDP (R02018, EC 1.17.4.1). Catalysed by ribonucleoside-diphosphate reductase alpha chain: IJ09_14135; ribonucleoside-diphosphate reductase beta chain: IJ09_14140.
(8) dUDP <=> dUTP. ATP + dUDP <=> ADP + dUTP (R02331, EC 2.7.4.6). Catalysed by nucleoside-diphosphate kinase: IJ09_00185.

Shikimate pathway, phosphoenolpyruvate + erythrose-4P => chorismate (module M00022, complete in this genome)
(1) Phosphoenolpyruvate + D-Erythrose 4-phosphate <=> 2-Dehydro-3-deoxy-D-arabino-heptonate 7-phosphate. Phosphoenolpyruvate + D-Erythrose 4-phosphate + H2O <=> 2-Dehydro-3-deoxy-D-arabino-heptonate 7-phosphate + Orthophosphate (R01826, EC 2.5.1.54). Catalysed by 3-deoxy-7-phosphoheptulonate synthase / chorismate mutase: IJ09_01985.
(2) 2-Dehydro-3-deoxy-D-arabino-heptonate 7-phosphate <=> 3-Dehydroquinate. 2-Dehydro-3-deoxy-D-arabino-heptonate 7-phosphate <=> 3-Dehydroquinate + Orthophosphate (R03083, EC 4.2.3.4). Catalysed by 3-dehydroquinate synthase: IJ09_00195.
(3) 3-Dehydroquinate <=> 3-Dehydroshikimate. 3-Dehydroquinate <=> 3-Dehydroshikimate + H2O (R03084, EC 4.2.1.10). Catalysed by 3-dehydroquinate dehydratase I: IJ09_07920.
(4) 3-Dehydroshikimate <=> Shikimate. Shikimate + NADP+ <=> 3-Dehydroshikimate + NADPH + H+ (R02413, EC 1.1.1.25). Catalysed by shikimate dehydrogenase: IJ09_02555.
(5) Shikimate <=> Shikimate 3-phosphate. ATP + Shikimate <=> ADP + Shikimate 3-phosphate (R02412, EC 2.7.1.71). Catalysed by shikimate kinase: IJ09_01110.
(6) Shikimate 3-phosphate <=> 5-O-(1-Carboxyvinyl)-3-phosphoshikimate. Phosphoenolpyruvate + Shikimate 3-phosphate <=> Orthophosphate + 5-O-(1-Carboxyvinyl)-3-phosphoshikimate (R03460, EC 2.5.1.19). Catalysed by 3-phosphoshikimate 1-carboxyvinyltransferase: IJ09_00215.
(7) 5-O-(1-Carboxyvinyl)-3-phosphoshikimate <=> Chorismate. 5-O-(1-Carboxyvinyl)-3-phosphoshikimate <=> Chorismate + Orthophosphate (R01714, EC 4.2.3.5). Catalysed by chorismate synthase: IJ09_00190.

Citrate cycle, first carbon oxidation, oxaloacetate => 2-oxoglutarate (module M00010, complete in this genome)
(1) Oxaloacetate + Acetyl-CoA <=> Citrate. Citrate + CoA <=> Acetyl-CoA + H2O + Oxaloacetate (R00351, EC 2.3.3.5). Catalysed by 2-methylcitrate synthase: IJ09_02155.
(2) Citrate <=> Isocitrate. Citrate <=> cis-Aconitate + H2O (R01325, EC 4.2.1.3). Catalysed by aconitate hydratase A / 2-methylisocitrate dehydratase: IJ09_01775. Then: Isocitrate <=> cis-Aconitate + H2O (R01900, EC 4.2.1.3). Catalysed by aconitate hydratase A / 2-methylisocitrate dehydratase: IJ09_01775. Alternatively: Citrate <=> Isocitrate (R01324, EC 4.2.1.3). Catalysed by aconitate hydratase A / 2-methylisocitrate dehydratase: IJ09_01775.
(3) Isocitrate <=> 2-Oxoglutarate. Isocitrate + NADP+ <=> Oxalosuccinate + NADPH + H+ (R01899, EC 1.1.1.42). Catalysed by isocitrate dehydrogenase: IJ09_02160. Then: Oxalosuccinate <=> 2-Oxoglutarate + CO2 (R00268, EC 1.1.1.42). Catalysed by isocitrate dehydrogenase: IJ09_02160. Alternatively: Isocitrate + NADP+ <=> 2-Oxoglutarate + CO2 + NADPH + H+ (R00267, EC 1.1.1.42). Catalysed by isocitrate dehydrogenase: IJ09_02160.

UDP-MurNAc biosynthesis, Fru-6P => UDP-MurNAc (module M00995, complete in this genome)
(1) D-Fructose 6-phosphate <=> D-Glucosamine 6-phosphate. L-Glutamine + D-Fructose 6-phosphate <=> L-Glutamate + D-Glucosamine 6-phosphate (R00768, EC 2.6.1.16). Catalysed by glutamine---fructose-6-phosphate transaminase (isomerizing): IJ09_06690.
(2) D-Glucosamine 6-phosphate <=> alpha-D-Glucosamine 1-phosphate. alpha-D-Glucosamine 1-phosphate <=> D-Glucosamine 6-phosphate (R02060, EC 5.4.2.10). Catalysed by phosphoglucosamine mutase: IJ09_14345.
(3) alpha-D-Glucosamine 1-phosphate <=> N-Acetyl-alpha-D-glucosamine 1-phosphate. Acetyl-CoA + alpha-D-Glucosamine 1-phosphate <=> CoA + N-Acetyl-alpha-D-glucosamine 1-phosphate (R05332, EC 2.3.1.157). Catalysed by bifunctional UDP-N-acetylglucosamine pyrophosphorylase / glucosamine-1-phosphate N-acetyltransferase: glmU (IJ09_09375).
(4) N-Acetyl-alpha-D-glucosamine 1-phosphate <=> UDP-N-acetyl-alpha-D-glucosamine. UTP + N-Acetyl-alpha-D-glucosamine 1-phosphate <=> Diphosphate + UDP-N-acetyl-alpha-D-glucosamine (R00416, EC 2.7.7.23). Catalysed by bifunctional UDP-N-acetylglucosamine pyrophosphorylase / glucosamine-1-phosphate N-acetyltransferase: glmU.
(5) UDP-N-acetyl-alpha-D-glucosamine <=> UDP-N-acetyl-3-(1-carboxyvinyl)-D-glucosamine. Phosphoenolpyruvate + UDP-N-acetyl-alpha-D-glucosamine <=> UDP-N-acetyl-3-(1-carboxyvinyl)-D-glucosamine + Orthophosphate (R00660, EC 2.5.1.7). Catalysed by UDP-N-acetylglucosamine 1-carboxyvinyltransferase: IJ09_12040, IJ09_12175.
(6) UDP-N-acetyl-3-(1-carboxyvinyl)-D-glucosamine <=> UDP-N-acetylmuramate. UDP-N-acetylmuramate + NAD+ <=> UDP-N-acetyl-3-(1-carboxyvinyl)-D-glucosamine + NADH + H+ (R03191, EC 1.3.1.98). Catalysed by UDP-N-acetylmuramate dehydrogenase: murB (IJ09_02905). Alternatively: UDP-N-acetylmuramate + NADP+ <=> UDP-N-acetyl-3-(1-carboxyvinyl)-D-glucosamine + NADPH + H+ (R03192, EC 1.3.1.98). Catalysed by UDP-N-acetylmuramate dehydrogenase: murB.

Tryptophan biosynthesis, chorismate => tryptophan (module M00023, complete in this genome)
(1) Chorismate <=> Anthranilate. Chorismate + Ammonia <=> Anthranilate + Pyruvate + H2O (R00985, EC 4.1.3.27). Catalysed by anthranilate synthase component I: IJ09_01815; anthranilate synthase component II: IJ09_01820, IJ09_10960. Alternatively: Chorismate + L-Glutamine <=> Anthranilate + Pyruvate + L-Glutamate (R00986, EC 4.1.3.27). Catalysed by anthranilate synthase component I: IJ09_01815; anthranilate synthase component II: IJ09_01820, IJ09_10960.
(2) Anthranilate <=> N-(5-Phospho-D-ribosyl)anthranilate. N-(5-Phospho-D-ribosyl)anthranilate + Diphosphate <=> Anthranilate + 5-Phospho-alpha-D-ribose 1-diphosphate (R01073, EC 2.4.2.18). Catalysed by anthranilate phosphoribosyltransferase: IJ09_01825.
(3) N-(5-Phospho-D-ribosyl)anthranilate <=> 1-(2-Carboxyphenylamino)-1-deoxy-D-ribulose 5-phosphate (R03509, EC 5.3.1.24). Catalysed by phosphoribosylanthranilate isomerase: IJ09_01835.
(4) 1-(2-Carboxyphenylamino)-1-deoxy-D-ribulose 5-phosphate <=> Indoleglycerol phosphate. 1-(2-Carboxyphenylamino)-1-deoxy-D-ribulose 5-phosphate <=> Indoleglycerol phosphate + CO2 + H2O (R03508, EC 4.1.1.48). Catalysed by indole-3-glycerol phosphate synthase: IJ09_01830.
(5) Indoleglycerol phosphate <=> L-Tryptophan. L-Serine + Indoleglycerol phosphate <=> L-Tryptophan + D-Glyceraldehyde 3-phosphate + H2O (R02722, EC 4.2.1.20). Catalysed by tryptophan synthase alpha chain: IJ09_01845; tryptophan synthase beta chain: IJ09_01840.

Pyrimidine deoxyribonucleotide biosynthesis, UDP => dTTP (module M00938, complete in this genome)
(1) UDP <=> dUDP. Reaction R02018 (IJ09_14135, IJ09_14140), as in step 7 of module M00053.
(2) dUDP <=> dUTP. Reaction R02331 (IJ09_00185), as in step 8 of module M00053.
(3) dUTP <=> dUMP. dUTP + H2O <=> dUMP + Diphosphate (R02100, EC 3.6.1.23). Catalysed by dUTP diphosphatase: IJ09_01400.
(4) dUMP <=> dTMP. dUMP + 5,10-Methylenetetrahydrofolate <=> Dihydrofolate + dTMP (R02101, EC 2.1.1.45). Catalysed by thymidylate synthase: IJ09_00460.
(5) dTMP <=> dTDP. ATP + dTMP <=> ADP + dTDP (R02094, EC 2.7.4.9). Catalysed by dTMP kinase: IJ09_11250.
(6) dTDP <=> dTTP. ATP + dTDP <=> ADP + dTTP (R02093, EC 2.7.4.6). Catalysed by nucleoside-diphosphate kinase: IJ09_00185.

Ornithine biosynthesis, glutamate => ornithine (module M00028, complete in this genome)
(1) L-Glutamate <=> N-Acetyl-L-glutamate. Acetyl-CoA + L-Glutamate <=> CoA + N-Acetyl-L-glutamate (R00259, EC 2.3.1.1). Catalysed by glutamate N-acetyltransferase / amino-acid N-acetyltransferase: IJ09_02040.
(2) N-Acetyl-L-glutamate <=> N-Acetyl-L-glutamate 5-phosphate. ATP + N-Acetyl-L-glutamate <=> ADP + N-Acetyl-L-glutamate 5-phosphate (R02649, EC 2.7.2.8). Catalysed by acetylglutamate kinase: IJ09_02045.
(3) N-Acetyl-L-glutamate 5-phosphate <=> N-Acetyl-L-glutamate 5-semialdehyde. N-Acetyl-L-glutamate 5-semialdehyde + Orthophosphate + NADP+ <=> N-Acetyl-L-glutamate 5-phosphate + NADPH + H+ (R03443, EC 1.2.1.38). Catalysed by N-acetyl-gamma-glutamyl-phosphate reductase: IJ09_02035.
(4) N-Acetyl-L-glutamate 5-semialdehyde <=> N-Acetylornithine. N-Acetylornithine + 2-Oxoglutarate <=> N-Acetyl-L-glutamate 5-semialdehyde + L-Glutamate (R02283, EC 2.6.1.11). Catalysed by acetylornithine/N-succinyldiaminopimelate aminotransferase: argD (IJ09_02050).
(5) N-Acetylornithine <=> L-Ornithine. N-Acetylornithine + L-Glutamate <=> L-Ornithine + N-Acetyl-L-glutamate (R02282, EC 2.3.1.35). Catalysed by glutamate N-acetyltransferase / amino-acid N-acetyltransferase: IJ09_02040.

Guanine ribonucleotide biosynthesis, IMP => GDP,GTP (module M00050, complete in this genome)
(1) IMP <=> Xanthosine 5'-phosphate. IMP + NAD+ + H2O <=> Xanthosine 5'-phosphate + NADH + H+ (R01130, EC 1.1.1.205). Catalysed by IMP dehydrogenase: IJ09_09705, IJ09_10915.
(2) Xanthosine 5'-phosphate <=> GMP. ATP + Xanthosine 5'-phosphate + Ammonia <=> AMP + Diphosphate + GMP (R01230, EC 6.3.5.2). Catalysed by GMP synthase (glutamine-hydrolysing): IJ09_04805. Alternatively: ATP + Xanthosine 5'-phosphate + L-Glutamine + H2O <=> AMP + Diphosphate + GMP + L-Glutamate (R01231, EC 6.3.5.2). Catalysed by GMP synthase (glutamine-hydrolysing): IJ09_04805.
(3) GMP <=> GDP. ATP + GMP <=> ADP + GDP (R00332, EC 2.7.4.8). Catalysed by guanylate kinase: IJ09_00695.
(4) GDP <=> GTP. ATP + GDP <=> ADP + GTP (R00330, EC 2.7.4.6). Catalysed by nucleoside-diphosphate kinase: IJ09_00185.

Pyrimidine ribonucleotide biosynthesis, UMP => UDP/UTP,CDP/CTP (module M00052, complete in this genome)
(1) UMP <=> UDP. ATP + UMP <=> ADP + UDP (R00158, EC 2.7.4.22). Catalysed by uridylate kinase: pyrH (IJ09_03445).
(2) UDP <=> UTP. ATP + UDP <=> ADP + UTP (R00156, EC 2.7.4.6). Catalysed by nucleoside-diphosphate kinase: IJ09_00185.
(3) UTP <=> CTP. ATP + UTP + Ammonia <=> ADP + Orthophosphate + CTP (R00571, EC 6.3.4.2). Catalysed by CTP synthase: IJ09_12005. Alternatively: ATP + UTP + L-Glutamine + H2O <=> ADP + Orthophosphate + CTP + L-Glutamate (R00573, EC 6.3.4.2). Catalysed by CTP synthase: IJ09_12005.
(4) CTP <=> CDP. ATP + CDP <=> ADP + CTP (R00570, EC 2.7.4.6). Catalysed by nucleoside-diphosphate kinase: IJ09_00185.

NAD biosynthesis, aspartate => quinolinate => NAD (module M00115, complete in this genome)
(1) L-Aspartate <=> Iminoaspartate. L-Aspartate + Oxygen <=> Iminoaspartate + Hydrogen peroxide (R00481, EC 1.4.3.16). Catalysed by L-aspartate oxidase: IJ09_15100.
(2) Iminoaspartate <=> Quinolinate. Quinolinate + 2 H2O + Orthophosphate <=> Iminoaspartate + Glycerone phosphate (R04292, EC 2.5.1.72). Catalysed by quinolinate synthase: IJ09_15090.
(3) Quinolinate <=> Nicotinate D-ribonucleotide. Nicotinate D-ribonucleotide + Diphosphate + CO2 <=> Quinolinate + 5-Phospho-alpha-D-ribose 1-diphosphate (R03348, EC 2.4.2.19). Catalysed by nicotinate-nucleotide pyrophosphorylase (carboxylating): IJ09_15095.
(4) Nicotinate D-ribonucleotide <=> Deamino-NAD+. ATP + Nicotinate D-ribonucleotide <=> Diphosphate + Deamino-NAD+ (R03005, EC 2.7.7.18). Catalysed by nicotinate-nucleotide adenylyltransferase: IJ09_02565.
(5) Deamino-NAD+ <=> NAD+. ATP + Deamino-NAD+ + Ammonia <=> AMP + Diphosphate + NAD+ (R00189, EC 6.3.1.5). Catalysed by NAD+ synthase: nadE (IJ09_04820).

Pantothenate biosynthesis, valine/L-aspartate => pantothenate (module M00119, complete in this genome)
(1) L-Valine <=> 3-Methyl-2-oxobutanoic acid. Reaction R01214 (IJ09_05400), as in step 5 of module M00019.
(2) 3-Methyl-2-oxobutanoic acid <=> 2-Dehydropantoate. 5,10-Methylenetetrahydrofolate + 3-Methyl-2-oxobutanoic acid + H2O <=> Tetrahydrofolate + 2-Dehydropantoate (R01226, EC 2.1.2.11). Catalysed by 3-methyl-2-oxobutanoate hydroxymethyltransferase: IJ09_00320.
(3) 2-Dehydropantoate <=> (R)-Pantoate. (R)-Pantoate + NADP+ <=> 2-Dehydropantoate + NADPH + H+ (R02472, EC 1.1.1.169). Catalysed by 2-dehydropantoate 2-reductase: IJ09_14980.
(4) New starting compound: L-Aspartate <=> beta-Alanine. L-Aspartate <=> beta-Alanine + CO2 (R00489, EC 4.1.1.11, 4.1.1.15). Catalysed by aspartate 1-decarboxylase: IJ09_00330; glutamate decarboxylase: IJ09_08095, IJ09_12640, IJ09_13085.
(5) (R)-Pantoate + beta-Alanine <=> Pantothenate. ATP + (R)-Pantoate + beta-Alanine <=> AMP + Diphosphate + Pantothenate (R02473, EC 6.3.2.1). Catalysed by pantoate--beta-alanine ligase: IJ09_00325.

Coenzyme A biosynthesis, pantothenate => CoA (module M00120, complete in this genome)
(1) Pantothenate <=> D-4'-Phosphopantothenate. ATP + Pantothenate <=> ADP + D-4'-Phosphopantothenate (R03018, EC 2.7.1.33). Catalysed by type I pantothenate kinase: IJ09_05685; type III pantothenate kinase: IJ09_09255.
(2) D-4'-Phosphopantothenate <=> (R)-4'-Phosphopantothenoyl-L-cysteine. CTP + D-4'-Phosphopantothenate + L-Cysteine <=> CMP + Diphosphate + (R)-4'-Phosphopantothenoyl-L-cysteine (R04231, EC 6.3.2.5). Catalysed by phosphopantothenoylcysteine decarboxylase / phosphopantothenate---cysteine ligase: IJ09_00705.
(3) (R)-4'-Phosphopantothenoyl-L-cysteine <=> Pantetheine 4'-phosphate. (R)-4'-Phosphopantothenoyl-L-cysteine <=> Pantetheine 4'-phosphate + CO2 (R03269, EC 4.1.1.36). Catalysed by phosphopantothenoylcysteine decarboxylase / phosphopantothenate---cysteine ligase: IJ09_00705.
(4) Pantetheine 4'-phosphate <=> Dephospho-CoA. ATP + Pantetheine 4'-phosphate <=> Diphosphate + Dephospho-CoA (R03035, EC 2.7.7.3). Catalysed by pantetheine-phosphate adenylyltransferase: coaD (IJ09_14950).
(5) Dephospho-CoA <=> CoA. ATP + Dephospho-CoA <=> ADP + CoA (R00130, EC 2.7.1.24). Catalysed by dephospho-CoA kinase: IJ09_02175.

Molybdenum cofactor biosynthesis, GTP => molybdenum cofactor (module M00880, complete in this genome)
(1) GTP <=> (8S)-3',8-Cyclo-7,8-dihydroguanosine 5'-triphosphate. GTP + S-Adenosyl-L-methionine + Reduced acceptor <=> (8S)-3',8-Cyclo-7,8-dihydroguanosine 5'-triphosphate + 5'-Deoxyadenosine + L-Methionine + Acceptor (R09394, EC 4.1.99.22). Catalysed by GTP 3',8-cyclase: IJ09_05055.
(2) (8S)-3',8-Cyclo-7,8-dihydroguanosine 5'-triphosphate <=> Precursor Z. (8S)-3',8-Cyclo-7,8-dihydroguanosine 5'-triphosphate + H2O <=> Precursor Z + Diphosphate (R11372, EC 4.6.1.17). Catalysed by cyclic pyranopterin monophosphate synthase: moaC (IJ09_05060).
(3) Precursor Z <=> Molybdopterin. Precursor Z + 2 Thiocarboxy-[sulfur-carrier protein] <=> Molybdopterin + 2 Sulfur-carrier protein (R09395, EC 2.8.1.12). Catalysed by molybdopterin synthase catalytic subunit: IJ09_05070.
(4) Molybdopterin <=> Adenylated molybdopterin. ATP + Molybdopterin <=> Diphosphate + Adenylated molybdopterin (R09726, EC 2.7.7.75). Catalysed by molybdopterin adenylyltransferase: IJ09_05050.
(5) Adenylated molybdopterin <=> Molybdoenzyme molybdenum cofactor. Adenylated molybdopterin + Molybdate <=> Molybdoenzyme molybdenum cofactor + AMP + H2O (R09735, EC 2.10.1.1). Catalysed by molybdopterin molybdotransferase: IJ09_05080.

Adenine ribonucleotide biosynthesis, IMP => ADP,ATP (module M00049, complete in this genome)
(1) IMP <=> N6-(1,2-Dicarboxyethyl)-AMP. GTP + IMP + L-Aspartate <=> GDP + Orthophosphate + N6-(1,2-Dicarboxyethyl)-AMP (R01135, EC 6.3.4.4). Catalysed by adenylosuccinate synthase: IJ09_10095.
(2) N6-(1,2-Dicarboxyethyl)-AMP <=> AMP. N6-(1,2-Dicarboxyethyl)-AMP <=> Fumarate + AMP (R01083, EC 4.3.2.2). Catalysed by adenylosuccinate lyase: IJ09_00990.
(3) AMP <=> ADP. ATP + AMP <=> 2 ADP (R00127, EC 2.7.4.3). Catalysed by adenylate kinase: IJ09_11685.
(4) ADP <=> ATP. ATP + NDP <=> ADP + Nucleoside triphosphate (R00331, EC 2.7.4.6). Catalysed by nucleoside-diphosphate kinase: IJ09_00185.

C1-unit interconversion, prokaryotes (module M00140, complete in this genome)
(1) Tetrahydrofolate <=> 5,10-Methylenetetrahydrofolate. 5,10-Methylenetetrahydrofolate + Glycine + H2O <=> Tetrahydrofolate + L-Serine (R00945, EC 2.1.2.1). Catalysed by glycine hydroxymethyltransferase: IJ09_12105.
(2) 5,10-Methylenetetrahydrofolate <=> 5,10-Methenyltetrahydrofolate. 5,10-Methylenetetrahydrofolate + NADP+ <=> 5,10-Methenyltetrahydrofolate + NADPH (R01220, EC 1.5.1.5). Catalysed by methylenetetrahydrofolate dehydrogenase (NADP+) / methenyltetrahydrofolate cyclohydrolase: IJ09_03210.
(3) 5,10-Methenyltetrahydrofolate <=> 10-Formyltetrahydrofolate. 5,10-Methenyltetrahydrofolate + H2O <=> 10-Formyltetrahydrofolate + H+ (R01655, EC 3.5.4.9). Catalysed by methylenetetrahydrofolate dehydrogenase (NADP+) / methenyltetrahydrofolate cyclohydrolase: IJ09_03210.
(4) 10-Formyltetrahydrofolate <=> Tetrahydrofolate. Tetrahydrofolate + Formate + ATP <=> ADP + Orthophosphate + 10-Formyltetrahydrofolate (R00943, EC 6.3.4.3). Catalysed by formate--tetrahydrofolate ligase: IJ09_00450.

Glycine cleavage system (module M00621, complete in this genome)
(1) Glycine + Lipoylprotein <=> [Protein]-S8-aminomethyldihydrolipoyllysine + CO2 (R03425, EC 1.4.4.2). Catalysed by glycine cleavage system P protein (glycine dehydrogenase) subunit 1: IJ09_03265; glycine cleavage system P protein (glycine dehydrogenase) subunit 2: IJ09_03260.
(2) [Protein]-S8-aminomethyldihydrolipoyllysine + Tetrahydrofolate <=> Dihydrolipoylprotein + 5,10-Methylenetetrahydrofolate + Ammonia (R04125, EC 2.1.2.10). Catalysed by glycine cleavage system T protein (aminomethyltransferase): IJ09_03270.
(3) Dihydrolipoylprotein <=> Lipoylprotein. Dihydrolipoylprotein + NAD+ <=> Lipoylprotein + NADH + H+ (R03815, EC 1.8.1.4). Catalysed by dihydrolipoyl dehydrogenase: IJ09_03155, IJ09_05015.
(4) From the substrate of step 2: Glycine + Tetrahydrofolate <=> Ammonia + 5,10-Methylenetetrahydrofolate. Glycine + Tetrahydrofolate + NAD+ <=> 5,10-Methylenetetrahydrofolate + Ammonia + CO2 + NADH + H+ (R01221, EC 1.4.1.27). Catalysed by glycine cleavage system P protein (glycine dehydrogenase) subunit 1: IJ09_03265; glycine cleavage system P protein (glycine dehydrogenase) subunit 2: IJ09_03260; dihydrolipoyl dehydrogenase: IJ09_03155, IJ09_05015; glycine cleavage system T protein (aminomethyltransferase): IJ09_03270; glycine cleavage system H protein: IJ09_12685.

Leucine biosynthesis, 2-oxoisovalerate => 2-oxoisocaproate (module M00432, complete in this genome)
(1) 3-Methyl-2-oxobutanoic acid + Acetyl-CoA <=> alpha-Isopropylmalate. alpha-Isopropylmalate + CoA <=> Acetyl-CoA + 3-Methyl-2-oxobutanoic acid + H2O (R01213, EC 2.3.3.13). Catalysed by 2-isopropylmalate synthase: IJ09_15280.
(2) alpha-Isopropylmalate => (2R,3S)-3-Isopropylmalate. alpha-Isopropylmalate <=> 2-Isopropylmaleate + H2O (R03968, EC 4.2.1.33). Catalysed by 3-isopropylmalate/(R)-2-methylmalate dehydratase large subunit: IJ09_15270; 3-isopropylmalate/(R)-2-methylmalate dehydratase small subunit: leuD (IJ09_15265). Then: (2R,3S)-3-Isopropylmalate <=> 2-Isopropylmaleate + H2O (R04001, EC 4.2.1.33). Catalysed by 3-isopropylmalate/(R)-2-methylmalate dehydratase large subunit: IJ09_15270; 3-isopropylmalate/(R)-2-methylmalate dehydratase small subunit: leuD.
(3) (2R,3S)-3-Isopropylmalate <=> 4-Methyl-2-oxopentanoate. (2R,3S)-3-Isopropylmalate + NAD+ <=> (2S)-2-Isopropyl-3-oxosuccinate + NADH + H+ (R04426, EC 1.1.1.85). Catalysed by 3-isopropylmalate dehydrogenase: IJ09_15275. Then: 4-Methyl-2-oxopentanoate + CO2 <=> (2S)-2-Isopropyl-3-oxosuccinate (R01652). Non-enzymatic.

Fatty acid biosynthesis, initiation (module M00082, complete in this genome)
(1) Acetyl-CoA <=> Malonyl-CoA. ATP + Acetyl-CoA + HCO3- <=> ADP + Orthophosphate + Malonyl-CoA (R00742, EC 6.4.1.2). Catalysed by acetyl-CoA carboxylase, biotin carboxylase subunit: IJ09_03225; acetyl-CoA carboxylase carboxyl transferase subunit alpha: IJ09_02130; acetyl-CoA carboxylase carboxyl transferase subunit beta: IJ09_02125; acetyl-CoA carboxylase biotin carboxyl carrier protein: IJ09_03230.
(2) Malonyl-CoA <=> Malonyl-[acyl-carrier protein]. Malonyl-CoA + Acyl-carrier protein <=> CoA + Malonyl-[acyl-carrier protein] (R01626, EC 2.3.1.39). Catalysed by [acyl-carrier-protein] S-malonyltransferase: IJ09_00790.
(3) From the substrate of step 1: Acetyl-CoA <=> Acetyl-[acyl-carrier protein]. Reaction R01624. No gene is listed for this step.
(4) Acetyl-[acyl-carrier protein] + Malonyl-[acyl-carrier protein] <=> Acetoacetyl-[acp]. Reaction R04355 (IJ09_13905), as in step 1 of module M00083.
* Alternative to steps 3-4: Acetyl-CoA + Malonyl-[acyl-carrier protein] <=> Acetoacetyl-[acp]. Acetyl-CoA + Malonyl-[acyl-carrier protein] <=> Acetoacetyl-[acp] + CoA + CO2 (R10707, EC 2.3.1.180). Catalysed by 3-oxoacyl-[acyl-carrier-protein] synthase III: IJ09_13900.

Pyruvate oxidation, pyruvate => acetyl-CoA (module M00307, complete in this genome)
(1) Pyruvate + Thiamin diphosphate => 2-(alpha-Hydroxyethyl)thiamine diphosphate. Pyruvate + Thiamin diphosphate <=> 2-(alpha-Hydroxyethyl)thiamine diphosphate + CO2 (R00014, EC 1.2.4.1, 2.2.1.6). Catalysed by pyruvate dehydrogenase E1 component subunit alpha: IJ09_05030; pyruvate dehydrogenase E1 component subunit beta: IJ09_05025; acetolactate synthase I/II/III large subunit: IJ09_15185, IJ09_15295; acetolactate synthase I/III small subunit: IJ09_15290.
(2) 2-(alpha-Hydroxyethyl)thiamine diphosphate + Enzyme N6-(lipoyl)lysine <=> [Dihydrolipoyllysine-residue acetyltransferase] S-acetyldihydrolipoyllysine + Thiamin diphosphate (R03270, EC 1.2.4.1). Catalysed by pyruvate dehydrogenase E1 component subunit alpha: IJ09_05030; pyruvate dehydrogenase E1 component subunit beta: IJ09_05025.
(3) [Dihydrolipoyllysine-residue acetyltransferase] S-acetyldihydrolipoyllysine => Acetyl-CoA + Enzyme N6-(dihydrolipoyl)lysine. Acetyl-CoA + Enzyme N6-(dihydrolipoyl)lysine <=> CoA + [Dihydrolipoyllysine-residue acetyltransferase] S-acetyldihydrolipoyllysine (R02569, EC 2.3.1.12). Catalysed by pyruvate dehydrogenase E2 component (dihydrolipoyllysine-residue acetyltransferase): IJ09_05020.
